Pathway: Sulfur cycle - Nostoc carneum
KEGG pathway ncw01320
Organism: Nostoc carneum (Prokaryotes > Bacteria > Cyanobacteriota > Nostoc)
Projected from a reference pathway through KEGG orthologs, so not all of it need apply to this organism.
Only part of this genome's gene assignments is listed here.
Class: Pathway map

## Reactions
- Sulfate => Adenylyl sulfate. ATP + Sulfate <=> Diphosphate + Adenylyl sulfate (R00529, EC 2.7.7.4). Catalysed by sulfate adenylyltransferase: sat (NIES2107_38090).
- Hydrogen sulfide => L-Cysteine. O-Acetyl-L-serine + Hydrogen sulfide <=> L-Cysteine + Acetate (R00897, EC 2.5.1.47). Catalysed by cysteine synthase: NIES2107_29640.

## Modules complete in this genome
- Cysteine biosynthesis, serine => cysteine (M00021)
